# Triacylglycerol Degradation TG(18:0/20:1(11Z)/22:0) (SMP0012718, PW013581)

Organism: Arabidopsis thaliana
Category: Metabolite Pathway / Metabolic

## Summary
In higher plants, the primary seed storage reserve is triacylglycerol rather than carbohydrates. Thus, triacylglycerol degradation is an important pathway from which plants obtain energy for growth. First, triacylglycerol lipase, an enzyme localized to the oil body (storage vacuole) membrane, catalyzes the conversion of a triglyceride into a 1,2-diglyceride. Second, the predicted enzyme diglyceride lipase (coloured orange in the image) is theorized to catalyze the conversion of a 1,2-diglyceride iinto a 2-acylglycerol. Third, a 2-acylglycerol is spontaneously converted into a 1-monoglyceride. Fourth, acylhydrolase catalyzes the conversion of a 1-monoglyceride into glycerol. Fifth, glycerol kinase catalyzes the conversion of glycerol into glycerol 3-phosphate. Sixth, glycerol-3-phosphate dehydrogenase (coloured dark green in the image), localized to the mitochondrial inner membrane, catalyzes the conversion of glycerol 3-phosphate into glycerone phosphate.

## Reactions
1. Water + TG(18:0/20:1(11Z)/22:0) => Hydrogen Ion + Behenic acid + DG(18:0/20:1(11Z)/0:0); catalyst: triacylglycerol lipase (SDP1); EC 3.1.1.3
2. Water + DG(18:0/20:1(11Z)/0:0) => Stearic acid + Hydrogen Ion + MG(0:0/20:1(11Z)/0:0); catalyst: diglyceride lipase (?); EC 3.1.1.34/3.1.1.79
3. MG(0:0/20:1(11Z)/0:0) => MG(20:1(11Z)/0:0/0:0); spontaneous
4. Water + MG(20:1(11Z)/0:0/0:0) => Glycerol + Hydrogen Ion + 11Z-Eicosenoic acid; catalyst: acylhydrolase (DSEL); EC 3.1.1.23
5. Glycerol + Adenosine triphosphate <=> Adenosine diphosphate + Hydrogen Ion + Glycerol 3-phosphate; catalyst: glycerol kinase (NHO1); EC 2.7.1.30
6. Transport: Glycerol 3-phosphate [Cytosol] => Glycerol 3-phosphate [Mitochondrial Inner Membrane]; transporter: glycerol 3-phosphate transporter (?)
7. Glycerol 3-phosphate + an electron-transfer quinone => Glycerone phosphate + electron-transfer quinol; catalyst: glycerol-3-phosphate dehydrogenase (SDP6); EC 1.1.5.3

## Linked pathways
diacylglycerol and triacylglycerol biosynthesis via TG(18:0/20:1(11Z)/22:0)

## Proteins
glycerol kinase (NHO1, Q9M8L4); acylhydrolase (DSEL, O49523); glycerol 3-phosphate transporter (?, Z0Z000); glycerol-3-phosphate dehydrogenase (SDP6, Q9SS48); diglyceride lipase (?, Z0Z000); triacylglycerol lipase (SDP1, Q9LZA6)

## Metabolites
11Z-Eicosenoic acid; Adenosine diphosphate; Adenosine triphosphate; Behenic acid; DG(18:0/20:1(11Z)/0:0); Glycerol; Glycerol 3-phosphate; Glycerone phosphate; Hydrogen Ion; MG(0:0/20:1(11Z)/0:0); MG(20:1(11Z)/0:0/0:0); Stearic acid; TG(18:0/20:1(11Z)/22:0); Water; an electron-transfer quinone; electron-transfer quinol

## References
PMID 22303259, PMID 21477884, PMID 14756771, PMID 12586344, PMID 11130712, PMID 27862469, PMID 11130713